Cardiolipin Biosynthesis CL(14:0(3-OH)/18:1(9Z)/14:0(3-OH)/18:1(9Z)) (SMP0671821)

Organism: Escherichia coli O6:H1 (strain CFT073 / ATCC 700928 / UPEC)
Category: Metabolite Pathway / Metabolic

Summary:
Phospholipids are membrane components in E. coli. The major phospholipids of E. coli are phosphatidylethanolamine, phosphatidylglycerol, and cardiolipin. All phospholipids contain sn-glycerol-3-phosphate esterified with fatty acids at the sn-1 and sn-2 positions. The reaction starts from a glycerone phosphate (dihydroxyacetone phosphate) produced in glycolysis. The glycerone phosphate is transformed into an sn-glycerol 3-phosphate (glycerol 3 phosphate) by NADPH-driven glycerol-3-phosphate dehydrogenase. sn-Glycerol 3-phosphate is transformed to a 1-acyl-sn-glycerol 3-phosphate (lysophosphatidic acid). This can be achieved by an sn-glycerol-3-phosphate acyltransferase that interacts either with a long-chain acyl-CoA or with an acyl-[acp]. The 1-acyl-sn-glycerol 3-phosphate is transformed into a 1,2-diacyl-sn-glycerol 3-phosphate (phosphatidic acid) through a 1-acylglycerol-3-phosphate O-acyltransferase. This compound is then converted into a CPD-diacylglycerol through a CTP phosphatidate cytididyltransferase. CPD-diacylglycerol can be transformed either into an L-1-phosphatidylserine or an L-1-phosphatidylglycerol-phosphate through a phosphatidylserine synthase or a phosphatidylglycerophosphate synthase, respectively. The L-1-phosphatidylserine transforms into L-1-phosphatidylethanolamine through a phosphatidylserine decarboxylase. On the other hand, L-1-phosphatidylglycerol-phosphate gets transformed into an L-1-phosphatidyl-glycerol through a phosphatidylglycerophosphatase. These 2 products combine to produce a cardiolipin and an ethanolamine. The L-1 phosphatidyl-glycerol can also interact with cardiolipin synthase resulting in a glycerol and a cardiolipin.

References:
PMID 8041620, PMID 9278503, PMID 16738553, PMID 10074094, PMID 6251087, PMID 6997313, PMID 1557036, PMID 2995358, PMID 2002065, PMID 9205837, PMID 3042771, PMID 7610040, PMID 3003065, PMID 8195097, PMID 9097040, PMID 2846511, PMID 8940025